One subsystem of iECIAI39_1322 (pascalaldo/bigg_models_data), a genome-scale metabolic model of an organism or community that the file does not name: 14 reactions and 13 genes.

reaction | equation | compartment | EC | gene rule | PMID
S-adenosylhomocysteine nucleosidase | H2O + S-Adenosyl-L-homocysteine -> S-Ribosyl-L-homocysteine + Adenine | cytosol | 3.2.2.9 | ECIAI39_0163 | -
S-ribosylhomocysteine cleavage enzyme | S-Ribosyl-L-homocysteine -> L-Homocysteine + 4,5-dihydroxy-2,3-pentanedione | cytosol | 4.4.1.21 | ECIAI39_2877 | -
4,5-dihydroxy-2,3-pentanedione cyclization (spontaneous) | 4,5-dihydroxy-2,3-pentanedione -> (2R,4S)-2-methyl-2,4-dihydroxydihydrofuran-3-one | cytosol | - | none (spontaneous) | -
(2R,4S)-2-methyl-2,3,3,4-tetrahydroxytetrahydrofuran synthesis (spontaneous) | (2R,4S)-2-methyl-2,4-dihydroxydihydrofuran-3-one + H2O -> (2R,4S)-2-methyl-2,3,3,4-tetrahydroxytetrahydrofuran | cytosol | - | none (spontaneous) | -
4 5 dihydroxy 2 3 pentanedione cyclization spontaneous | 4,5-dihydroxy-2,3-pentanedione -> H2O + 4-hydroxy-5-methyl-3-2H-furanone | cytosol | - | none (spontaneous) | -
methionine synthase | L-Homocysteine + 5-Methyltetrahydrofolate -> H+ + 5,6,7,8-Tetrahydrofolate + L-Methionine | cytosol | 2.1.1.13 | ECIAI39_4406 or ECIAI39_3180 | -
methionine adenosyltransferase | L-Methionine + ATP + H2O -> S-Adenosyl-L-methionine + Phosphate + Diphosphate | cytosol | 2.5.1.6 | ECIAI39_3360 | -
methionine oxidation (spontaneous) | L-Methionine + Hydrogen peroxide -> H2O + L-Methionine Sulfoxide | cytosol | - | none (spontaneous) | -
L-methionine-S-oxide reductase | Reduced thioredoxin + L-Methionine Sulfoxide -> Oxidized thioredoxin + H2O + L-Methionine | cytosol | 1.8.4.13, 1.8.4.14 | (ECIAI39_4690 and ECIAI39_2790) or (ECIAI39_4690 and ECIAI39_3006) | -
methionine oxidation 2 (spontaneous) | L-Methionine + Hydrogen peroxide -> L-methionine-R-sulfoxide + H2O | cytosol | - | none (spontaneous) | -
L-methionine-R-sulfoxide reductase | L-methionine-R-sulfoxide + Reduced thioredoxin -> Oxidized thioredoxin + L-Methionine + H2O | cytosol | 1.8.4.14 | (ECIAI39_1275 and ECIAI39_2790) or (ECIAI39_1275 and ECIAI39_3006) | -
homoserine O-succinyltransferase | L-Homoserine + Succinyl-CoA -> O-Succinyl-L-homoserine + CoA | cytosol | 2.3.1.46 | ECIAI39_4399 | -
O-succinylhomoserine lyase (L-cysteine) | L-Cysteine + O-Succinyl-L-homoserine -> L-Cystathionine + H+ + Succinate | cytosol | 2.5.1.48 | ECIAI39_3055 | -
cystathionine b-lyase | L-Cystathionine + H2O -> L-Homocysteine + Ammonium + Pyruvate | cytosol | 4.4.1.8 | ECIAI39_1435 or ECIAI39_3502 | -

Subsystem: Methionine Metabolism